Folate Metabolism in an organism or community that the file does not name
Subsystem of I2R16 (sirno/misosoup), a genome-scale metabolic model of an organism or community that the file does not name. It holds 15 reactions and 16 genes.
The model file names no subsystems; reactions are grouped by the subsystem or pathway that their identifiers have in BiGG, VMH, KEGG or MetaCyc, so a group may be only a fragment of its pathway.

1. Alkaline phosphatase  Dihydroneopterin, EC 3.1.3.1
   2-Amino-4-hydroxy-6-(erythro-1,2,3-trihydroxypropyl)dihydropteridine triphosphate + 3 H2O -> Dihydroneopterin + 2 H+ + 3 Phosphate  (cytosol)
   Genes: SEED_fig_6666666_304747_peg_1118

2. Dihydrofolate reductase
   7,8-Dihydrofolate + Nicotinamide adenine dinucleotide phosphate <-> Nicotinamide adenine dinucleotide phosphate - reduced + Folate  (cytosol)
   Genes: SEED_fig_6666666_304747_peg_2055

3. Formimidoyltransferase cyclodeaminase reversible, EC 4.3.1.4
   2 H+ + 5forthf c -> 5,10-Methenyltetrahydrofolate + Ammonium  (cytosol)

4. Methenyltetrahydrofolate cyclohydrolase, EC 3.5.4.9
   H2O + 5,10-Methenyltetrahydrofolate <-> 10-Formyltetrahydrofolate + H+  (cytosol)
   Genes: SEED_fig_6666666_304747_peg_503

5. Formyltetrahydrofolate deformylase, EC 3.5.1.10
   10-Formyltetrahydrofolate + H2O -> Formate + H+ + 5,6,7,8-Tetrahydrofolate  (cytosol)
   Genes: SEED_fig_6666666_304747_peg_3767

6. Formimidoyltransferase cyclodeaminase, EC 4.3.1.4
   L-Glutamate + 5forthf c <-> H+ + 5,6,7,8-Tetrahydrofolate + N-Formimidoyl-L-glutamate  (cytosol)

7. Glycine Cleavage System, EC 2.1.2.10
   Glycine + Nicotinamide adenine dinucleotide + 5,6,7,8-Tetrahydrofolate -> CO2 + 5,10-Methylenetetrahydrofolate + Nicotinamide adenine dinucleotide - reduced + Ammonium  (cytosol)
   Genes: SEED_fig_6666666_304747_peg_1494 or SEED_fig_6666666_304747_peg_378 or (SEED_fig_6666666_304747_peg_110 and SEED_fig_6666666_304747_peg_378 and SEED_fig_6666666_304747_peg_380) or (SEED_fig_6666666_304747_peg_110 and SEED_fig_6666666_304747_peg_378 and SEED_fig_6666666_304747_peg_380 and SEED_fig_6666666_304747_peg_381)

8. Methylenetetrahydrofolate dehydrogenase (NADP), EC 1.5.1.5
   5,10-Methylenetetrahydrofolate + Nicotinamide adenine dinucleotide phosphate <-> 5,10-Methenyltetrahydrofolate + Nicotinamide adenine dinucleotide phosphate - reduced  (cytosol)
   Genes: SEED_fig_6666666_304747_peg_503

9. Tetrahydrofolate aminomethyltransferase, EC 2.1.2.10
   H2O + 5,10-Methenyltetrahydrofolate -> 5-Formyltetrahydrofolate + H+  (cytosol)
   Genes: SEED_fig_6666666_304747_peg_1682

10. Aminomethyltransferase, EC 2.1.2.10
   5-Formyltetrahydrofolate + H+ -> H2O + 5,10-Methenyltetrahydrofolate  (cytosol)
   Genes: SEED_fig_6666666_304747_peg_3882

11. 5,10-methylenetetrahydrofolate reductase (NADH), EC 1.5.1.20
   2 H+ + 5,10-Methylenetetrahydrofolate + Nicotinamide adenine dinucleotide - reduced -> 5-Methyltetrahydrofolate + Nicotinamide adenine dinucleotide  (cytosol)
   Genes: SEED_fig_6666666_304747_peg_1300

12. 5,10-methylenetetrahydrofolate reductase (NADH), EC 1.5.1.20
   H+ + 5,10-Methylenetetrahydrofolate + Nicotinamide adenine dinucleotide - reduced -> 5-Methyltetrahydrofolate + Nicotinamide adenine dinucleotide  (cytosol)
   Genes: SEED_fig_6666666_304747_peg_1300

13. Glycolaldehyde dehydrogenase, EC 1.2.1.21
   Glycolaldehyde + H2O + Nicotinamide adenine dinucleotide -> Glycolate + 2 H+ + Nicotinamide adenine dinucleotide - reduced  (cytosol)
   Genes: SEED_fig_6666666_304747_peg_222 or SEED_fig_6666666_304747_peg_3171 or SEED_fig_6666666_304747_peg_399

14. 2-amino-4-hydroxy-6-hydroxymethyldihydropteridine diphosphokinase
   ATP + 2 Amino 4 hydroxy 6 hydroxymethyl 7 8 dihydropteridine -> AMP + H+ + 2 Amino 4 hydroxy 6 hydroxymethyl 7 8 dihydropteridine diphosphate C7H8N5O8P2  (cytosol)

15. Dihydropteroate synthase, EC 2.5.1.15
   4-Aminobenzoate + 2 Amino 4 hydroxy 6 hydroxymethyl 7 8 dihydropteridine diphosphate C7H8N5O8P2 -> Dihydropteroate + Diphosphate  (cytosol)
   Genes: SEED_fig_6666666_304747_peg_3302

Genes: SEED_fig_6666666_304747_peg_1118, SEED_fig_6666666_304747_peg_2055, SEED_fig_6666666_304747_peg_3302, SEED_fig_6666666_304747_peg_3882, SEED_fig_6666666_304747_peg_3767, SEED_fig_6666666_304747_peg_222, SEED_fig_6666666_304747_peg_3171, SEED_fig_6666666_304747_peg_399, SEED_fig_6666666_304747_peg_1494, SEED_fig_6666666_304747_peg_378, SEED_fig_6666666_304747_peg_110, SEED_fig_6666666_304747_peg_380, SEED_fig_6666666_304747_peg_381, SEED_fig_6666666_304747_peg_503, SEED_fig_6666666_304747_peg_1300, SEED_fig_6666666_304747_peg_1682